AGORA2 Campylobacter jejuni jejuni 81 176: Methionine and cysteine metabolism
Organism: Campylobacter jejuni jejuni 81 176
15 reactions and 16 genes.

1. Methyltransferase, EC 2.1.1.-
   5 Methyltetrahydropteroyltri L glutamate + S-Adenosyl-L-homocysteine + H+ <=> S-Adenosyl-L-methionine + Tetrahydropteroyltri L glutamate  (cytosol)
   Genes: 6666666.58933.peg.1211

2. homoserine O-trans-acetylase, EC 2.3.1.31
   Acetyl-CoA + L-homoserine <=> O-Acetyl-L-homoserine + CoA  (cytosol)
   Genes: 354242.17.1784.peg

3. O-acetylhomoserine (thiol)-lyase, EC 2.5.1.49
   O-Acetyl-L-homoserine + Hydrogen sulfide => Acetate + H+ + L-homocysteine  (cytosol)
   Genes: 354242.17.1785.peg or 354242.17.1786.peg

4. O-Acetyl-L-homoserine acetate-lyase, EC 2.5.1.49
   O-Acetyl-L-homoserine + Reduced thioredoxin + thiosulfate(2-) <=> Acetate + H+ + L-homocysteine + Sulfite + Oxidized thioredoxin  (cytosol)
   Genes: 354242.17.peg.1785 and 354242.17.peg.1786

5. cysteine synthase (Thiosulfate), EC 2.5.1.47
   O-Acetyl-L-serine + Reduced thioredoxin + thiosulfate(2-) <=> Acetate + L-cysteine + H+ + Sulfite + Oxidized thioredoxin  (cytosol)
   Genes: 354242.17.peg.936

6. Cysteine Desulfhydrase, EC 4.4.1.1
   L-cysteine + H2O => Hydrogen sulfide + Ammonium + Pyruvate  (cytosol)
   Genes: 6666666.58933.peg.1382

7. cysteine synthase, EC 2.5.1.47
   O-Acetyl-L-serine + Hydrogen sulfide => Acetate + L-cysteine + H+  (cytosol)
   Genes: 354242.17.936_5.peg

8. O-succinylhomoserine lyase (H2S), irreversible, EC 4.2.99.9
   Hydrogen sulfide + O-Succinyl-L-homoserine => H+ + L-homocysteine + Succinate  (cytosol)
   Genes: 6666666.58933.peg.1703

9. Cystathionine Beta-Synthase, EC 4.2.1.22
   L-homocysteine + L-serine => L-cystathionine + H2O  (cytosol)
   Genes: 354242.17.936_5.peg

10. 5 methyltetrahydropteroyltriglutamate homocysteine S methyltransferase, EC 2.1.1.14
   5 Methyltetrahydropteroyltri L glutamate + L-homocysteine => L-methionine + Tetrahydropteroyltri L glutamate  (cytosol)
   Genes: 354242.17.1254_18.peg

11. Methionine Adenosyltransferase, EC 2.5.1.6
   ATP + H2O + L-methionine => S-Adenosyl-L-methionine + phosphate + Diphosphate  (cytosol)
   Genes: 6666666.58933.peg.1109

12. L-methionine-S-oxide reductase, reversible, EC 1.8.4.13, 1.8.4.14
   L-Methionine Sulfoxide + Reduced thioredoxin <=> H2O + L-methionine + Oxidized thioredoxin  (cytosol)
   Genes: 6666666.58933.peg.671

13. S-ribosylhomocysteine cleavage enzyme, EC 4.4.1.21
   S-Ribosyl-L-homocysteine => 4,5-dihydroxy-2,3-pentanedione + L-homocysteine  (cytosol)
   Genes: 6666666.58933.peg.1208

14. Serine acetyltransferase (EC 2.3.1.30)
   Acetyl-CoA + L-serine => O-Acetyl-L-serine + CoA  (cytosol)
   Genes: 354242.17.787_1.peg

15. L-Serine Ammonia-Lyase Ec:4.3.1.17
   L-serine => Ammonium + Pyruvate  (cytosol)
   Genes: 6666666.58933.peg.1601

Genes: 6666666.58933.peg.1211, 354242.17.1785.peg, 354242.17.1786.peg, 354242.17.peg.1785, 354242.17.peg.1786, 6666666.58933.peg.1382, 354242.17.936_5.peg, 354242.17.peg.936, 354242.17.1784.peg, 6666666.58933.peg.1109, 6666666.58933.peg.671, 354242.17.1254_18.peg, 6666666.58933.peg.1208, 354242.17.787_1.peg, 6666666.58933.peg.1703, 6666666.58933.peg.1601